# Peroxisome - Ehrlichia chaffeensis Jax
KEGG pathway echj04146
Organism: Ehrlichia chaffeensis Jax (Prokaryotes > Bacteria > Alphaproteobacteria > Ehrlichia)
Derived from the reference map by orthology, which does not show that the pathway is active here.
Only part of this genome's gene assignments is listed here.
Class: Cellular Processes > Transport and catabolism

Genes:
  icd (ECHJAX_0069): isocitrate dehydrogenase [K00031; EC 1.1.1.42]
  sodB (ECHJAX_0628): superoxide dismutase, Fe-Mn family [K04564; EC 1.15.1.1]
